A KEGG organism pathway
Organism: Bacillus sp. FJAT-18017 (Prokaryotes > Bacteria > Bacilli > Bacillus)
Genes are placed on KEGG's reference pathway by orthology. The organism may not use every step.
Only part of this genome's gene assignments is listed here.

[Reaction sequence 1]
1) Acetyl-CoA <=> Acetyl phosphate. Acetyl-CoA + Orthophosphate <=> CoA + Acetyl phosphate (R00230, EC 2.3.1.8). Catalysed by phosphate acetyltransferase: eutD (AM500_01715).
2) Acetyl phosphate <=> Acetate. ATP + Acetate <=> ADP + Acetyl phosphate (R00315, EC 2.7.2.1). Catalysed by acetate kinase: AM500_07760.

[Further reactions]
  Taurine => 5-L-Glutamyl-taurine. (5-L-Glutamyl)-peptide + Taurine <=> Peptide + 5-L-Glutamyl-taurine (R01687, EC 2.3.2.2). Catalysed by gamma-glutamyltranspeptidase / glutathione hydrolase: AM500_18055.

Name of this pathway: Taurine and hypotaurine metabolism - Bacillus sp. FJAT-18017
KEGG pathway bacf00430
Class: Metabolism > Metabolism of other amino acids

[Modules complete in this genome]
  Phosphate acetyltransferase-acetate kinase pathway, acetyl-CoA => acetate (M00579)
